C_reinhardtii_iCre1355_auto (ankueken/network_reduction_by_balanced_complexes): Histidine metabolism
Organism: an organism or community that the file does not name
4 reactions.
The model file names no subsystems; reactions are grouped by the subsystem or pathway that their identifiers have in BiGG, VMH, KEGG or MetaCyc, so a group may be only a fragment of its pathway.

1. Histidinol-phosphatase, cytosol, EC 3.1.3.15
   H+ + H2O + L-Histidinol phosphate -> L-Histidinol + Phosphate  (cytosol)

2. Histidinol dehydrogenase, cytosol, EC 1.1.1.23
   H2O + L-Histidinol + 2 NAD+ -> 4 H+ + L-Histidine + 2 NADH  (cytosol)

3. HISD
   L-Histidine -> Ammonium + Urocanate C6H5N2O2  (cytosol)

4. Urocanase, EC 4.2.1.49
   H2O + Urocanate C6H5N2O2 -> 4-Imidazolone-5-propanoate + H+  (cytosol)